One subsystem of Genome-scale model of Yarrowia lipolytica W29 (Wheeldon-Lab/iyali26_gem), a genome-scale metabolic model of Yarrowia lipolytica: 5 reactions.

1. complex sphingolipid transport
   complex sphingolipid [Golgi apparatus] <=> complex sphingolipid [cytoplasm]

2. GDP transport
   GDP [Golgi apparatus] <=> GDP [cytoplasm]

3. GDP-alpha-D-mannose transport
   GDP-alpha-D-mannose [cytoplasm] <=> GDP-alpha-D-mannose [Golgi apparatus]

4. H+ diffusion
   H+_p+1 [cytoplasm] <=> H+_p+1 [Golgi apparatus]

5. water diffusion
   H2O [cytoplasm] <=> H2O [Golgi apparatus]

Subsystem: Transport, Golgi